One subsystem of FNED7-bin-1 (celawson87/reverseEcology), a genome-scale metabolic model of an organism or community that the file does not name: 4 reactions and 5 genes.
The model file names no subsystems; reactions are grouped by the subsystem or pathway that their identifiers have in BiGG, VMH, KEGG or MetaCyc, so a group may be only a fragment of its pathway.

- dTDPglucose -> H2O + dTDP-4-oxo-6-deoxy-D-glucose in the cytosol. dTDPglucose 4,6-hydro-lyase (EC 4.2.1.46), encoded by FNED7-bin-1_CDS_2489.
- H2O + Inositol 3-phosphate -> Phosphate + L-Inositol in the cytosol. 1D myo Inositol 3 phosphate phosphohydrolase (EC 3.1.3.25), encoded by FNED7-bin-1_CDS_2719.
- NAD + L-Inositol <-> NADH + H+ + 2-Inosose in the cytosol. myo-Inositol:NAD+ 2-oxidoreductase (EC 1.1.1.18), encoded by FNED7-bin-1_CDS_1767 or FNED7-bin-1_CDS_1765.
- NADP + dTDP-rhamnose <-> NADPH + H+ + dTDP-4-oxo-L-rhamnose in the cytosol. dTDP-6-deoxy-L-mannose:NADP+ 4-oxidoreductase (EC 1.1.1.133), encoded by FNED7-bin-1_CDS_1906 or FNED7-bin-1_CDS_1906.

Genes: FNED7-bin-1_CDS_2489, FNED7-bin-1_CDS_1767, FNED7-bin-1_CDS_1765, FNED7-bin-1_CDS_2719, FNED7-bin-1_CDS_1906

Subsystem: Streptomycin biosynthesis